AGORA2 Escherichia coli DEC5A: Drug metabolism (part 2 of 2)
Organism: Escherichia coli DEC5A
184 reactions and 3 genes.

95. M1 Glucuronide beta-glucuronidase (GMFL_MI_GLC_GLCAASE)
   M1 Glucuronide + Water => D-glucuronate + Gemfibrozil M1 (4-Ring Hydroxylated Metabolite) + proton  (cytosol)
   Genes: 868155.3.1880_56.peg

96. glucuronide-thiomethyl-acetaminophen conjugate beta-glucuronidase (GTACMP_GLCAASE)
   glucuronide-thiomethyl-acetaminophen conjugate + Water => D-glucuronate + thiomethyl-conjugate-acetaminophen  (cytosol)
   Genes: 868155.3.1880_56.peg

97. H+/K+ Gastric/Non-Gastric P-ATPase And ABC ATPase, periplasmatic (HKtpp), EC 3.6.3.10, 3.6.3.12
   ATP [cytosol] + Water [cytosol] + potassium [periplasm] => ADP [cytosol] + proton [periplasm] + potassium [cytosol] + hydrogenphosphate [cytosol]

98. Hesperetin 3 7-Diglucuronide beta-glucuronidase (HST_37_DIGLC_GLCAASE)
   Water + Hesperetin 3,7-Diglucuronide => D-glucuronate + Hesperetin 7-O-Glucuronide (Aglycone Of Hesperidin)  (cytosol)
   Genes: 868155.3.1880_56.peg

99. Hesperetin 7-O-Glucuronide (Aglycone Of Hesperidin) beta-glucuronidase (HST_7_GLC_GLCAASE)
   Water + Hesperetin 7-O-Glucuronide (Aglycone Of Hesperidin) => D-glucuronate + Hesperetin  (cytosol)
   Genes: 868155.3.1880_56.peg

100. Hesperetin 3 7-Diglucuronide beta-glucuronidase (HST_37_DIGLC_GLCAASE2)
   Water + Hesperetin 3,7-Diglucuronide => D-glucuronate + Hesperetin 3-O-Glucuronide (Aglycone Of Hesperidin)  (cytosol)
   Genes: 868155.3.1880_56.peg

101. Hesperetin 3-O-Glucuronide (Aglycone Of Hesperidin) beta-glucuronidase (HST_3_GLC_GLCAASE)
   Water + Hesperetin 3-O-Glucuronide (Aglycone Of Hesperidin) => D-glucuronate + Hesperetin  (cytosol)
   Genes: 868155.3.1880_56.peg

102. Hesperetin 3-O-Glucuronide 7-Sulfate beta-glucuronidase (HST_3GLC_7S_GLCAASE)
   Water + Hesperetin 3-O-Glucuronide 7-Sulfate => D-glucuronate + proton + Hesperetin 7-O-Sulfate  (cytosol)
   Genes: 868155.3.1880_56.peg

103. Hesperetin 7-O-Glucuronide 3-Sulfate beta-glucuronidase (HST_7GLC_3S_GLCAASE)
   Water + Hesperetin 7-O-Glucuronide 3-Sulfate => D-glucuronate + proton + Hesperetin 3-O-Sulfate  (cytosol)
   Genes: 868155.3.1880_56.peg

104. ibuprofen acyl glucuronide beta-glucuronidase (IBUPGLUC_GLCAASE)
   Water + ibuprofen acyl glucuronide => D-glucuronate + proton + ibuprofen-S  (cytosol)
   Genes: 868155.3.1880_56.peg

105. Indomethacin Glucuronide beta-glucuronidase (IMN_GLC_GLCAASE)
   Water + Indomethacin Glucuronide => D-glucuronate + proton + Indomethacin  (cytosol)
   Genes: 868155.3.1880_56.peg

106. Indanyl Glucuronide M1 beta-glucuronidase (INV_M1_GLCAASE)
   Water + Indanyl Glucuronide M1 => D-glucuronate + proton + Indinavir  (cytosol)
   Genes: 868155.3.1880_56.peg

107. 5-aminosalicylic acid acetylation (ISNZDAc)
   Acetyl-CoA + Isoniazid <=> N-Acetylisoniazid + Coenzyme A  (cytosol)
   Genes: 868155.3.1710_48.peg

108. Isosorbide 5-Mononitrate 2-Beta-D-Glucuronide beta-glucuronidase (ISOSORBIDE_5MN_GLC_GLCAASE)
   Water + Isosorbide 5-Mononitrate 2-Beta-D-Glucuronide => D-glucuronate + Isosorbide 5-Mononitrate  (cytosol)
   Genes: 868155.3.1880_56.peg

109. Ketoprofen Glucuronide beta-glucuronidase (KPROFEN_GLC_GLCAASE)
   Water + Ketoprofen Glucuronide => D-glucuronate + proton + Ketoprofen (2-(3-Benzoylphenyl)Propionic Acid)  (cytosol)
   Genes: 868155.3.1880_56.peg

110. Losartan-N1-glucuronide beta-glucuronidase (LSTN1GLUC_GLCAASE)
   Water + Losartan-N1-glucuronide => D-glucuronate + proton + Losartan  (cytosol)
   Genes: 868155.3.1880_56.peg

111. Losartan-M4 (glucuronide derivative) beta-glucuronidase (LSTNM4_GLCAASE)
   Water + Losartan-M4 (glucuronide derivative) => D-glucuronate + proton + Losartan-E3174/ losartan-M6  (cytosol)
   Genes: 868155.3.1880_56.peg

112. Losartan-N2-glucuronide / Losartan-M7 beta-glucuronidase (LSTNM7_GLCAASE)
   Water + Losartan-N2-glucuronide / Losartan-M7 => D-glucuronate + proton + Losartan  (cytosol)
   Genes: 868155.3.1880_56.peg

113. Midazolam-glucuronide beta-glucuronidase (MDZGLC_GLCAASE)
   Water + Midazolam-Glucuronide => D-glucuronate + proton + Midazolam  (cytosol)
   Genes: 868155.3.1880_56.peg

114. Midazolam Glucuronide beta-glucuronidase (MDZ_GLC_GLCAASE)
   Water + Midazolam Glucuronide => D-glucuronate + Midazolam  (cytosol)
   Genes: 868155.3.1880_56.peg

115. Misonidazole Glucuronide beta-glucuronidase (MISO_GLC_GLCAASE)
   Water + Misonidazole Glucuronide => D-glucuronate + Misonidazole  (cytosol)
   Genes: 868155.3.1880_56.peg

116. Morphine 3-Glucuronide beta-glucuronidase (MRPHN_3GLC_GLCAASE)
   Water + Morphine 3-Glucuronide => D-glucuronate + proton + Morphine  (cytosol)
   Genes: 868155.3.1880_56.peg

117. Morphine 6-Glucuronide beta-glucuronidase (MRPHN_6GLC_GLCAASE)
   Water + Morphine 6-Glucuronide => D-glucuronate + proton + Morphine  (cytosol)
   Genes: 868155.3.1880_56.peg

118. Metronidazole Beta-D-Glucuronide beta-glucuronidase (MTZ_GLC_GLCAASE)
   Water + Metronidazole Beta-D-Glucuronide => D-glucuronate + Metronidazole  (cytosol)
   Genes: 868155.3.1880_56.peg

119. Nisoldipine (M5) Glucuronide beta-glucuronidase (NSLDP_M5_GLC_GLCAASE)
   Water + Nisoldipine (M5) Glucuronide => D-glucuronate + proton + Nisoldipine (M5)  (cytosol)
   Genes: 868155.3.1880_56.peg

120. Norverapamil Glucuronide beta-glucuronidase (NVERP_GLC_GLCAASE)
   Water + proton + Norverapamil Glucuronide => D-glucuronate + Norverapamil  (cytosol)
   Genes: 868155.3.1880_56.peg

121. beta-glucuronidase reaction product export Norverapamil, periplasmatic (NVERPtepp)
   Norverapamil [cytosol] => Norverapamil [periplasm]

122. Nitrazepam Microbiota nitroreduction, periplasmatic (NZP_NRepp)
   3 proton [periplasm] + 3 Nicotinamide adenine dinucleotide phosphate - reduced [cytosol] + Nitrazepam, Benzalin, Neozepam [periplasm] <=> 7-Amino Nitrozepam [periplasm] + 2 Water [periplasm] + 3 Nicotinamide adenine dinucleotide phosphate [cytosol]

123. N-Hydroxylated Phenacetin Glucuronide beta-glucuronidase (N_OH_PHTN_GLC_GLCAASE)
   N-Hydroxylated Phenacetin Glucuronide + Water => N-Hydroxylated Phenacetin + D-glucuronate  (cytosol)
   Genes: 868155.3.1880_56.peg

124. O-Desmethylepigalantamine Glucuronide beta-glucuronidase (ODSM_EGLTMN_GLC_GLCAASE)
   Water + O-Desmethylepigalantamine Glucuronide => D-glucuronate + O-Desmethylepigalantamine  (cytosol)
   Genes: 868155.3.1880_56.peg

125. O-Desmethylgalantamine Glucuronide beta-glucuronidase (ODSM_GLTMN_GLC_GLCAASE)
   Water + O-Desmethylgalantamine Glucuronide => D-glucuronate + O-Desmethylgalantamine  (cytosol)
   Genes: 868155.3.1880_56.peg

126. Etravarine Monohydroxylated Glucuronide (M7) beta-glucuronidase (OH_ETR_GLC_GLCAASE)
   Water + Etravarine Monohydroxylated Glucuronide (M7) => D-glucuronate + proton + Etravarine Monohydroxylated (M1, M2, M3)  (cytosol)
   Genes: 868155.3.1880_56.peg

127. Phenobarbital O-Glucuronide beta-glucuronidase (OH_PBL_GLC_GLCAASE)
   Water + Phenobarbital O-Glucuronide => D-glucuronate + P-Hydroxyphenobarbital  (cytosol)
   Genes: 868155.3.1880_56.peg

128. 3-(3-Hydroxyphenyl)Propionate Glucuronide beta-glucuronidase (PHPPA_GLC_GLCAASE)
   Water + 3-(3-Hydroxyphenyl)Propionate Glucuronide => D-glucuronate + p-hydroxyphenylpropionic acid  (cytosol)
   Genes: 868155.3.1880_56.peg

129. Phenacetin Glucuronide beta-glucuronidase (PHTN_GLC_GLCAASE)
   Water + Phenacetin Glucuronide => N-Hydroxylated Phenacetin + D-glucuronate  (cytosol)
   Genes: 868155.3.1880_56.peg

130. Probenecid Acyl Beta-D-Glucuronide beta-glucuronidase (PROB_GLC_GLCAASE)
   Water + Probenecid Acyl Beta-D-Glucuronide => D-glucuronate + proton + Probenecid  (cytosol)
   Genes: 868155.3.1880_56.peg

131. Prontosil Glucuronide beta-glucuronidase (PRONT_GLC_GLCAASE)
   Water + Prontosil Glucuronide => D-glucuronate + Prontosil  (cytosol)
   Genes: 868155.3.1880_56.peg

132. Propranolol Glucuronide beta-glucuronidase (PROPL_GLC_GLCAASE)
   Water + Propranolol Glucuronide => D-glucuronate + Propranolol  (cytosol)
   Genes: 868155.3.1880_56.peg

133. Paroxetine Mii Glucuronide beta-glucuronidase (PRX_MII_GLC_GLCAASE)
   Water + Paroxetine Mii Glucuronide => D-glucuronate + proton + Paroxetine Mii  (cytosol)
   Genes: 868155.3.1880_56.peg

134. Paroxetine Mi Glucuronide beta-glucuronidase (PRX_MI_GLC_GLCAASE)
   Water + Paroxetine Mi Glucuronide => D-glucuronate + proton + Paroxetine Mi  (cytosol)
   Genes: 868155.3.1880_56.peg

135. pitavastatin-glucuronide beta-glucuronidase (PTVSTGLUC_GLCAASE)
   2 Water + pitavastatin-glucuronide => 2 D-glucuronate + 2 proton + pitavastatin  (cytosol)
   Genes: 868155.3.1880_56.peg

136. pravastatin glucuronide beta-glucuronidase (PVSGLUC_GLCAASE)
   Water + pravastatin glucuronide => D-glucuronate + pravastatin  (cytosol)
   Genes: 868155.3.1880_56.peg

137. Lactam N-Glucuronide Of R406 beta-glucuronidase (R406_GLC_GLCAASE)
   Water + Lactam N-Glucuronide Of R406 => D-glucuronate + proton + R406  (cytosol)
   Genes: 868155.3.1880_56.peg

138. Glucuronide R529 beta-glucuronidase (R529_GLC_GLCAASE)
   Water + Glucuronide R529 => D-glucuronate + proton + R529  (cytosol)
   Genes: 868155.3.1880_56.peg

139. Regorafenib-glucuronide beta-glucuronidase (REGFNB_GLC_GLCAASE)
   Water + regorafenib-N-ß-glucuronide => D-glucuronate + proton + Regorafenib  (cytosol)
   Genes: 868155.3.1880_56.peg

140. Repaglinide Acyl-Beta-D-Glucuronide beta-glucuronidase (REP_GLC_GLCAASE)
   Water + Repaglinide Acyl-Beta-D-Glucuronide => D-glucuronate + proton + Repaglinide  (cytosol)
   Genes: 868155.3.1880_56.peg

141. SKF 104557 Carbamyl Glucuronide beta-glucuronidase (RPN_104557_CB_GLC_GLCAASE)
   Water + SKF 104557 Carbamyl Glucuronide => Carbon dioxide + D-glucuronate + proton + SKF 104557 (N-Despropyl Ropinirole)  (cytosol)
   Genes: 868155.3.1880_56.peg

142. SKF 96990 Glucuronide beta-glucuronidase (RPN_96990_GLC_GLCAASE)
   Water + SKF 96990 Glucuronide => D-glucuronate + SKF 96990  (cytosol)
   Genes: 868155.3.1880_56.peg

143. SKF 89124 Glucuronide beta-glucuronidase (RPN_OH_GLC_GLCAASE)
   Water + SKF 89124 Glucuronide => D-glucuronate + Hydroxy Ropinirole  (cytosol)
   Genes: 868155.3.1880_56.peg

144. rosuvastatin-glucuronide beta-glucuronidase (RSVGLUC_GLCAASE)
   2 Water + rosuvastatin-glucuronide => 2 D-glucuronate + 2 proton + rosuvastatin  (cytosol)
   Genes: 868155.3.1880_56.peg

145. R-6-Hydroxywarfarin Glucuronate beta-glucuronidase (R_6OH_WARF_GLC_GLCAASE)
   R-6-Hydroxywarfarin Glucuronate + Water => R-6-Hydroxywarfarin + D-glucuronate + 2 proton  (cytosol)
   Genes: 868155.3.1880_56.peg

146. R-7-Hydroxy Warfarin Glucuronate beta-glucuronidase (R_7OH_WARF_GLC_GLCAASE)
   R-7-Hydroxy Warfarin Glucuronate + Water => R-7-Hydroxywarfarin + D-glucuronate + 2 proton  (cytosol)
   Genes: 868155.3.1880_56.peg

147. R-8-Hydroxywarfarin Glucuronate beta-glucuronidase (R_8OH_WARF_GLC_GLCAASE)
   R-8-Hydroxywarfarin Glucuronate + Water => R-8-Hydroxywarfarin + D-glucuronate + 2 proton  (cytosol)
   Genes: 868155.3.1880_56.peg

148. SCH 488128 beta-glucuronidase (SCH_488128_GLCAASE)
   Water + SCH 488128 => Ezetimibe + D-glucuronate  (cytosol)
   Genes: 868155.3.1880_56.peg

149. SCH 57871 Glucuronide beta-glucuronidase (SCH_57871_GLC_GLCAASE)
   Water + SCH 57871 Glucuronide => D-glucuronate + SCH 57871  (cytosol)
   Genes: 868155.3.1880_56.peg

150. Selenate reductase (2-demethylmenaquinone), periplasmatic (SELRdmqpp)
   2-Demethylmenaquinol 8 [cytosol] + selenate [periplasm] => 2-Demethylmenaquinone 8 [cytosol] + Water [periplasm] + selenite [periplasm]

151. Selenate reductase (Menaquinol), periplasmatic (SELRmqpp)
   Menaquinol 8 [cytosol] + selenate [periplasm] => Water [periplasm] + Menaquinone 8 [cytosol] + selenite [periplasm]

152. Nw 1689 Acyl Glucuronide beta-glucuronidase (SFND_1689_GLC_GLCAASE)
   Water + Nw 1689 Acyl Glucuronide => D-glucuronate + proton + Nw 1689 (N-Dealkylated Safinamide)  (cytosol)
   Genes: 868155.3.1880_56.peg

153. Sulfathiazole Glucuronide beta-glucuronidase (SFTZ_GLC_GLCAASE)
   Water + Sulfathiazole Glucuronide => D-glucuronate + Sulfathiazole  (cytosol)
   Genes: 868155.3.1880_56.peg

154. simvastatin-acyl-glucuronide beta-glucuronidase (SIMVGLUC_GLCAASE)
   Water + simvastatin-acyl-glucuronide => D-glucuronate + proton + simvastatin dihydroxy acid form  (cytosol)
   Genes: 868155.3.1880_56.peg

155. 2-Sulfamoylacetylphenol Glucuronide beta-glucuronidase (SMAP_GLC_GLCAASE)
   Water + 2-Sulfamoylacetylphenol Glucuronide => D-glucuronate + proton + 2-Sulfamoylacetylphenol  (cytosol)
   Genes: 868155.3.1880_56.peg

156. SN38 glucuronide beta-glucuronidase (SN38G_GLCAASE)
   Water + SN38 glucuronide => D-glucuronate + proton + SN-38  (cytosol)
   Genes: 868155.3.1880_56.peg

157. Sulfinpyrazone Glucuronide beta-glucuronidase (SPZ_GLC_GLCAASE)
   Water + Sulfinpyrazone Glucuronide => D-glucuronate + Sulfinpyrazone  (cytosol)
   Genes: 868155.3.1880_56.peg

158. Sulfinpyrazone Sulfone Glucuronide beta-glucuronidase (SPZ_SFN_GLC_GLCAASE)
   Water + Sulfinpyrazone Sulfone Glucuronide => D-glucuronate + Sulfinpyrazone Sulfone  (cytosol)
   Genes: 868155.3.1880_56.peg

159. Sitagliptin M3 (Ether Glucuronide Conjugate Of A Hydroxylated Derivative) beta-glucuronidase (STG_M3_GLCAASE)
   Water + Sitagliptin M3 (Ether Glucuronide Conjugate Of A Hydroxylated Derivative) => D-glucuronate + Sitagliptin  (cytosol)
   Genes: 868155.3.1880_56.peg

160. Sitagliptin M4 (N-Carbomyl Glucuronide Conjugate) beta-glucuronidase (STG_M4_GLCAASE)
   Water + proton + Sitagliptin M4 (N-Carbomyl Glucuronide Conjugate) => Carbon dioxide + D-glucuronate + Sitagliptin  (cytosol)
   Genes: 868155.3.1880_56.peg

161. S-4-Hydroxywarfarin Glucuronate beta-glucuronidase (S_4OH_WARF_GLC_GLCAASE)
   S-4-Hydroxywarfarin Glucuronate + Water => S-4-Hydroxywarfarin + D-glucuronate + 2 proton  (cytosol)
   Genes: 868155.3.1880_56.peg

162. S-6-Hydroxywarfarin Glucuronate beta-glucuronidase (S_6OH_WARF_GLC_GLCAASE)
   S-6-Hydroxywarfarin Glucuronate + Water => S-6-Hydroxywarfarin + D-glucuronate + 2 proton  (cytosol)
   Genes: 868155.3.1880_56.peg

163. N-(2-Methyl-3-Chlorophenyl)-Anthranilic Acid beta-glucuronidase (TAT_GLCAASE)
   Water + N-(2-Methyl-3-Chlorophenyl)-Anthranilic Acid => D-glucuronate + proton + Tolfenamic Acid  (cytosol)
   Genes: 868155.3.1880_56.peg

164. Troglitazone Glucuronide beta-glucuronidase (TGZ_GLC_GLCAASE)
   Water + Troglitazone Glucuronide => D-glucuronate + Troglitazone  (cytosol)
   Genes: 868155.3.1880_56.peg

165. NAD(P) transhydrogenase, periplasmatic (THD2pp), EC 1.6.1.1
   2 proton [periplasm] + Nicotinamide adenine dinucleotide - reduced [cytosol] + Nicotinamide adenine dinucleotide phosphate [cytosol] => 2 proton [cytosol] + Nicotinamide adenine dinucleotide [cytosol] + Nicotinamide adenine dinucleotide phosphate - reduced [cytosol]

166. N-(2-Hydroxymethyl-3-Chlorophenyl)-Anthranilic Acid beta-glucuronidase (TLF_A_M1_GLCAASE)
   Water + N-(2-Hydroxymethyl-3-Chlorophenyl)-Anthranilic Acid => D-glucuronate + proton + Tolfenamic Acid 2  (cytosol)
   Genes: 868155.3.1880_56.peg

167. N-(2-Hydroxymethyl-3-Chloro-4-Hydroxyphenyl)-Anthranilic Acid beta-glucuronidase (TLF_A_M2_GLCAASE)
   Water + N-(2-Hydroxymethyl-3-Chloro-4-Hydroxyphenyl)-Anthranilic Acid => D-glucuronate + proton + Tolfenamic Acid 2A  (cytosol)
   Genes: 868155.3.1880_56.peg

168. N-(2-Formyl-3-Chlorophenyl) Anthranilic Acid beta-glucuronidase (TLF_A_M3_GLCAASE)
   Water + N-(2-Formyl-3-Chlorophenyl) Anthranilic Acid => D-glucuronate + proton + Tolfenamic Acid 3  (cytosol)
   Genes: 868155.3.1880_56.peg

169. Tolfenamic Acid M4A beta-glucuronidase (TLF_A_M4A_GLCAASE)
   Water + Tolfenamic Acid M4A => D-glucuronate + proton + Tolfenamic Acid 1A  (cytosol)
   Genes: 868155.3.1880_56.peg

170. N-(2-Methyl-3- Chloro-4-Hydroxyphenyl)-Anthranilic Acid beta-glucuronidase (TLF_A_M4_GLCAASE)
   Water + N-(2-Methyl-3- Chloro-4-Hydroxyphenyl)-Anthranilic Acid => D-glucuronate + proton + Tolfenamic Acid 1A  (cytosol)
   Genes: 868155.3.1880_56.peg

171. Tolfenamic Acid M5A beta-glucuronidase (TLF_A_M5A_GLCAASE)
   Water + Tolfenamic Acid M5A => D-glucuronate + Tolfenamic Acid 1B  (cytosol)
   Genes: 868155.3.1880_56.peg

172. Tolfenamic Acid M5B beta-glucuronidase (TLF_A_M5B_GLCAASE)
   Water + Tolfenamic Acid M5B => D-glucuronate + N-(2-Methyl-3-Chloro-5-Hydroxyphenyl)-Anthranilic Acid  (cytosol)
   Genes: 868155.3.1880_56.peg

173. N-(2-Methyl-3-Chloro-5-Hydroxyphenyl)-Anthranilic Acid beta-glucuronidase (TLF_A_M5_GLCAASE)
   Water + N-(2-Methyl-3-Chloro-5-Hydroxyphenyl)-Anthranilic Acid => D-glucuronate + proton + Tolfenamic Acid 1B  (cytosol)
   Genes: 868155.3.1880_56.peg

174. N-(2-Carboxy-3-Chlorophenyl)-Anthranilic Acid beta-glucuronidase (TLF_A_M6_GLCAASE)
   Water + N-(2-Carboxy-3-Chlorophenyl)-Anthranilic Acid => D-glucuronate + proton + Tolfenamic Acid 4  (cytosol)
   Genes: 868155.3.1880_56.peg

175. N-(2-Methyl-3-Chloro-4-Metoxyphenyl)-Anthranilic Acid beta-glucuronidase (TLF_A_M9_GLCAASE)
   Water + N-(2-Methyl-3-Chloro-4-Metoxyphenyl)-Anthranilic Acid => D-glucuronate + proton + Tolfenamic Acid 1X  (cytosol)
   Genes: 868155.3.1880_56.peg

176. Telmisartan Glucuronide beta-glucuronidase (TLMS_GLC_GLCAASE)
   Water + Telmisartan Glucuronide => D-glucuronate + proton + Telmisartan  (cytosol)
   Genes: 868155.3.1880_56.peg

177. Tolcapone N-Acetyl Amino Glucuronide beta-glucuronidase (TOLCP_AC_GLC_GLCAASE)
   Water + Tolcapone N-Acetyl Amino Glucuronide => D-glucuronate + Tolcapone N-Acetyl Amino Metabolite  (cytosol)
   Genes: 868155.3.1880_56.peg

178. Tolcapone Amine Glucuronide beta-glucuronidase (TOLCP_AM_GLC_GLCAASE)
   Water + Tolcapone Amine Glucuronide => D-glucuronate + Tolcapone Amine Derivative  (cytosol)
   Genes: 868155.3.1880_56.peg

179. Tolcapone 3-Beta-D-Glucuronide beta-glucuronidase (TOLCP_GLC_GLCAASE)
   Water + Tolcapone 3-Beta-D-Glucuronide => D-glucuronate + Tolcapone  (cytosol)
   Genes: 868155.3.1880_56.peg

180. Tempol 1-O-Glucuronide And 4-O-Glucoside beta-glucuronidase (TPNO_1GLC_4G_GLCAASE)
   Water + Tempol 1-O-Glucuronide And 4-O-Glucoside => D-glucuronate + proton + Tempol 4-O-Glucoside  (cytosol)
   Genes: 868155.3.1880_56.peg

181. Tempol 4-O-Glucuronide beta-glucuronidase (TPNO_4GLC_GLCAASE)
   Water + Tempol 4-O-Glucuronide => D-glucuronate + proton + Tempol Hydroxylamine  (cytosol)
   Genes: 868155.3.1880_56.peg

182. thiomethyl-sulphoxide-acetaminophen-glucuronide beta-glucuronidase (TSACMGLUC_GLCAASE)
   Water + thiomethyl-sulphoxide-acetaminophen-glucuronide => D-glucuronate + thiomethyl-sulphoxide-conjugate-acetaminophen  (cytosol)
   Genes: 868155.3.1880_56.peg

183. Eltrombopag M3 (Glucuronide Conjugate) beta-glucuronidase (ELTR_M3_GLCAASE)
   2 S-Adenosyl-L-homocysteine + Eltrombopag M3 (Glucuronide Conjugate) + 4 proton + 2 Nicotinamide adenine dinucleotide - reduced => 2 S-Adenosyl-L-methionine + D-glucuronate + 2 Nicotinamide adenine dinucleotide + Sb-611855 (Intermediate Of M3)  (cytosol)
   Genes: 868155.3.1880_56.peg

184. glucuronide-conjugate of 3-methoxy-acetaminophen beta-glucuronidase (GLC3MEACP_GLCAASE)
   S-Adenosyl-L-methionine + glucuronide-conjugate of 3-methoxy-acetaminophen + Water => 3-methoxy-acetaminophen + S-Adenosyl-L-homocysteine + D-glucuronate + proton  (cytosol)
   Genes: 868155.3.1880_56.peg